One subsystem of ecModel_batch (SysBioChalmers/EnzymeConstrained_humanModels), a genome-scale metabolic model of Homo sapiens: 129 reactions and 47 genes.

1. (arm)
   H+ + histidine → pmet_HMR_4428  (cytosol)
   Genes: DDC or HDC

2. (No1)
   pmet_HMR_4428 [cytosol] + 0.00011201 prot_P20711 [extracellular] → CO2 [cytosol] + histamine [cytosol]
   Genes: DDC

3. (No1)
   histamine [cytosol] + SAM [cytosol] + 5.008e-05 prot_P50135 [extracellular] → H+ [cytosol] + N-methylhistamine [cytosol] + SAH [cytosol]
   Genes: HNMT

4. (arm)
   H2O + N-methylhistamine + O2 → pmet_HMR_4430  (cytosol)
   Genes: AOC1 or MAOB or AOC3 or AOC2 or MAOA

5. (No1)
   6.9444e-05 prot_P19801 [extracellular] + pmet_HMR_4430 [cytosol] → H+ [cytosol] + H2O2 [cytosol] + methylimidazole-acetaldehyde [cytosol] + NH3 [cytosol]
   Genes: AOC1

6. (arm)
   H2O + methylimidazole-acetaldehyde + NAD+ → pmet_HMR_4431  (cytosol)
   Genes: ALDH3B1 or ALDH3A1 or ALDH3B2 or ALDH1A3

7. (No1)
   6.132e-06 prot_P43353 [extracellular] + pmet_HMR_4431 [cytosol] → 2 H+ [cytosol] + methylimidazoleacetic acid [cytosol] + NADH [cytosol]
   Genes: ALDH3B1

8. (No2)
   6.132e-06 prot_P30838 [extracellular] + pmet_HMR_4431 [cytosol] → 2 H+ [cytosol] + methylimidazoleacetic acid [cytosol] + NADH [cytosol]
   Genes: ALDH3A1

9. (No3)
   6.132e-06 prot_P48448 [extracellular] + pmet_HMR_4431 [cytosol] → 2 H+ [cytosol] + methylimidazoleacetic acid [cytosol] + NADH [cytosol]
   Genes: ALDH3B2

10. (No4)
   6.132e-06 prot_P47895 [extracellular] + pmet_HMR_4431 [cytosol] → 2 H+ [cytosol] + methylimidazoleacetic acid [cytosol] + NADH [cytosol]
   Genes: ALDH1A3

11. (No2)
   5.144e-05 prot_P27338 [extracellular] + pmet_HMR_4430 [cytosol] → H+ [cytosol] + H2O2 [cytosol] + methylimidazole-acetaldehyde [cytosol] + NH3 [cytosol]
   Genes: MAOB

12. (No3)
   2.5253e-06 prot_Q16853 [extracellular] + pmet_HMR_4430 [cytosol] → H+ [cytosol] + H2O2 [cytosol] + methylimidazole-acetaldehyde [cytosol] + NH3 [cytosol]
   Genes: AOC3

13. (No4)
   2.5253e-06 prot_O75106 [extracellular] + pmet_HMR_4430 [cytosol] → H+ [cytosol] + H2O2 [cytosol] + methylimidazole-acetaldehyde [cytosol] + NH3 [cytosol]
   Genes: AOC2

14. (No5)
   5.144e-05 prot_P21397 [extracellular] + pmet_HMR_4430 [cytosol] → H+ [cytosol] + H2O2 [cytosol] + methylimidazole-acetaldehyde [cytosol] + NH3 [cytosol]
   Genes: MAOA

15. (arm)
   H2O + histamine + O2 → pmet_HMR_8783  (cytosol)
   Genes: AOC1 or AOC3 or AOC2

16. (No1)
   3.3307e-08 prot_P19801 [extracellular] + pmet_HMR_8783 [cytosol] → H+ [cytosol] + H2O2 [cytosol] + imidazole-4-acetaldehyde [cytosol] + NH3 [cytosol]
   Genes: AOC1

17. (arm)
   H2O + imidazole-4-acetaldehyde + NAD+ → pmet_HMR_8784  (cytosol)
   Genes: ALDH3A2 or ALDH2 or ALDH1B1 or ALDH9A1 or ALDH7A1

18. (No1)
   7.9365e-05 prot_P51648 [extracellular] + pmet_HMR_8784 [cytosol] → 2 H+ [cytosol] + imidazole-4-acetate [cytosol] + NADH [cytosol]
   Genes: ALDH3A2

19. (No2)
   7.9365e-05 prot_P05091 [extracellular] + pmet_HMR_8784 [cytosol] → 2 H+ [cytosol] + imidazole-4-acetate [cytosol] + NADH [cytosol]
   Genes: ALDH2

20. (No3)
   7.9365e-05 prot_P30837 [extracellular] + pmet_HMR_8784 [cytosol] → 2 H+ [cytosol] + imidazole-4-acetate [cytosol] + NADH [cytosol]
   Genes: ALDH1B1

21. (No4)
   7.9365e-05 prot_P49189 [extracellular] + pmet_HMR_8784 [cytosol] → 2 H+ [cytosol] + imidazole-4-acetate [cytosol] + NADH [cytosol]
   Genes: ALDH9A1

22. (No5)
   7.9365e-05 prot_P49419 [extracellular] + pmet_HMR_8784 [cytosol] → 2 H+ [cytosol] + imidazole-4-acetate [cytosol] + NADH [cytosol]
   Genes: ALDH7A1

23. (No2)
   2.5253e-06 prot_Q16853 [extracellular] + pmet_HMR_8783 [cytosol] → H+ [cytosol] + H2O2 [cytosol] + imidazole-4-acetaldehyde [cytosol] + NH3 [cytosol]
   Genes: AOC3

24. (No3)
   2.5253e-06 prot_O75106 [extracellular] + pmet_HMR_8783 [cytosol] → H+ [cytosol] + H2O2 [cytosol] + imidazole-4-acetaldehyde [cytosol] + NH3 [cytosol]
   Genes: AOC2

25. (No2)
   pmet_HMR_4428 [cytosol] + 0.00016057 prot_P19113 [extracellular] → CO2 [cytosol] + histamine [cytosol]
   Genes: HDC

26. (No1)
   histidine [cytosol] + 1.0893e-06 prot_P42357 [extracellular] → H+ [cytosol] + NH3 [cytosol] + urocanate [cytosol]
   Genes: HAL

27. (No1)
   H2O [cytosol] + urocanate [cytosol] + 6.9502e-05 prot_Q96N76 [extracellular] → 4-imidazolone-5-propanoate [cytosol]
   Genes: UROC1

28. (No1)
   4-imidazolone-5-propanoate [cytosol] + H2O [cytosol] + 6.1728e-07 prot_Q96NU7 [extracellular] → H+ [cytosol] + N-formimino-L-glutamate [cytosol]
   Genes: AMDHD1

29. (reversible) (No1)
   H+ [cytosol] + N-formimino-L-glutamate [cytosol] + THF [cytosol] + 0.014393 prot_O95954 [extracellular] → 5-formiminotetrahydrofolate [cytosol] + glutamate [cytosol]
   Genes: FTCD

30. (No1)
   5-formiminotetrahydrofolate [cytosol] + glutamate [cytosol] + 0.014393 prot_O95954 [extracellular] → H+ [cytosol] + N-formimino-L-glutamate [cytosol] + THF [cytosol]
   Genes: FTCD

31. (reversible) (arm)
   glutamate + glycine + S-[2-carboxy-1-(1H-imidazol-4-yl)ethyl]-L-cysteine → pmet_HMR_5336_REV  (cytosol)
   Genes: SIRT2 or SIRT6 or ACER3 or SIRT1 or SIRT5 or OARD1 or ACY3 or MACROD1 or NAAA or SIRT3 or NTAQ1 or NTAN1 or MACROD2 or SIRT7

32. (reversible) (No1)
   1.6614e-07 prot_Q8IXJ6 [extracellular] + pmet_HMR_5336_REV [cytosol] → 2 H+ [cytosol] + H2O [cytosol] + S-[2-carboxy-1-(1H-imidazol-4-yl)ethyl]glutathione [cytosol]
   Genes: SIRT2

33. (arm)
   2 H+ + H2O + S-[2-carboxy-1-(1H-imidazol-4-yl)ethyl]glutathione → pmet_HMR_5336  (cytosol)
   Genes: SIRT2 or SIRT6 or ACER3 or SIRT1 or SIRT5 or OARD1 or ACY3 or MACROD1 or NAAA or SIRT3 or NTAQ1 or NTAN1 or MACROD2 or SIRT7

34. (No1)
   pmet_HMR_5336 [cytosol] + 1.6614e-07 prot_Q8IXJ6 [extracellular] → glutamate [cytosol] + glycine [cytosol] + S-[2-carboxy-1-(1H-imidazol-4-yl)ethyl]-L-cysteine [cytosol]
   Genes: SIRT2

35. (arm)
   acetyl-CoA + S-[2-carboxy-1-(1H-imidazol-4-yl)ethyl]-L-cysteine → pmet_HMR_5338  (cytosol)
   Genes: ELOVL5 or ELOVL1 or ELOVL4 or ELOVL3 or ELOVL7 or ELOVL6 or ELOVL2

36. (No1)
   pmet_HMR_5338 [cytosol] + 7.215e-06 prot_Q9NYP7 [extracellular] → CoA [cytosol] + H+ [cytosol] + N-acetyl-S-[2-carboxy-1-(1H-imidazol-4-yl)ethyl]-L-cysteine [cytosol]
   Genes: ELOVL5

37. (arm)
   H2O + N-acetyl-S-[2-carboxy-1-(1H-imidazol-4-yl)ethyl]-L-cysteine → pmet_HMR_5339  (cytosol)
   Genes: SIRT2 or SIRT6 or ACER3 or SIRT1 or SIRT5 or OARD1 or ACY3 or MACROD1 or NAAA or SIRT3 or NTAQ1 or NTAN1 or MACROD2 or SIRT7

38. (No1)
   1.6614e-07 prot_Q8IXJ6 [extracellular] + pmet_HMR_5339 [cytosol] → acetate [cytosol] + S-[2-carboxy-1-(1H-imidazol-4-yl)ethyl]-L-cysteine [cytosol]
   Genes: SIRT2

39. (reversible) (arm)
   acetate + S-[2-carboxy-1-(1H-imidazol-4-yl)ethyl]-L-cysteine → pmet_HMR_5339_REV  (cytosol)
   Genes: SIRT2 or SIRT6 or ACER3 or SIRT1 or SIRT5 or OARD1 or ACY3 or MACROD1 or NAAA or SIRT3 or NTAQ1 or NTAN1 or MACROD2 or SIRT7

40. (reversible) (No1)
   5.8603e-06 prot_Q8IXJ6 [extracellular] + pmet_HMR_5339_REV [cytosol] → H2O [cytosol] + N-acetyl-S-[2-carboxy-1-(1H-imidazol-4-yl)ethyl]-L-cysteine [cytosol]
   Genes: SIRT2

41. (reversible) (No2)
   5.8603e-06 prot_Q8N6T7 [extracellular] + pmet_HMR_5339_REV [cytosol] → H2O [cytosol] + N-acetyl-S-[2-carboxy-1-(1H-imidazol-4-yl)ethyl]-L-cysteine [cytosol]
   Genes: SIRT6

42. (reversible) (No3)
   5.8603e-06 prot_Q9NUN7 [extracellular] + pmet_HMR_5339_REV [cytosol] → H2O [cytosol] + N-acetyl-S-[2-carboxy-1-(1H-imidazol-4-yl)ethyl]-L-cysteine [cytosol]
   Genes: ACER3

43. (reversible) (No4)
   5.8603e-06 prot_Q96EB6 [extracellular] + pmet_HMR_5339_REV [cytosol] → H2O [cytosol] + N-acetyl-S-[2-carboxy-1-(1H-imidazol-4-yl)ethyl]-L-cysteine [cytosol]
   Genes: SIRT1

44. (reversible) (No5)
   5.8603e-06 prot_Q9NXA8 [extracellular] + pmet_HMR_5339_REV [cytosol] → H2O [cytosol] + N-acetyl-S-[2-carboxy-1-(1H-imidazol-4-yl)ethyl]-L-cysteine [cytosol]
   Genes: SIRT5

45. (reversible) (No6)
   5.8603e-06 prot_Q9Y530 [extracellular] + pmet_HMR_5339_REV [cytosol] → H2O [cytosol] + N-acetyl-S-[2-carboxy-1-(1H-imidazol-4-yl)ethyl]-L-cysteine [cytosol]
   Genes: OARD1

46. (reversible) (No7)
   9.1676e-05 prot_Q96HD9 [extracellular] + pmet_HMR_5339_REV [cytosol] → H2O [cytosol] + N-acetyl-S-[2-carboxy-1-(1H-imidazol-4-yl)ethyl]-L-cysteine [cytosol]
   Genes: ACY3

47. (reversible) (No8)
   5.8603e-06 prot_Q9BQ69 [extracellular] + pmet_HMR_5339_REV [cytosol] → H2O [cytosol] + N-acetyl-S-[2-carboxy-1-(1H-imidazol-4-yl)ethyl]-L-cysteine [cytosol]
   Genes: MACROD1

48. (reversible) (No9)
   5.8603e-06 prot_Q02083 [extracellular] + pmet_HMR_5339_REV [cytosol] → H2O [cytosol] + N-acetyl-S-[2-carboxy-1-(1H-imidazol-4-yl)ethyl]-L-cysteine [cytosol]
   Genes: NAAA

49. (reversible) (No10)
   5.8603e-06 prot_Q9NTG7 [extracellular] + pmet_HMR_5339_REV [cytosol] → H2O [cytosol] + N-acetyl-S-[2-carboxy-1-(1H-imidazol-4-yl)ethyl]-L-cysteine [cytosol]
   Genes: SIRT3

50. (reversible) (No11)
   5.8603e-06 prot_Q96HA8 [extracellular] + pmet_HMR_5339_REV [cytosol] → H2O [cytosol] + N-acetyl-S-[2-carboxy-1-(1H-imidazol-4-yl)ethyl]-L-cysteine [cytosol]
   Genes: NTAQ1

51. (reversible) (No12)
   5.8603e-06 prot_Q96AB6 [extracellular] + pmet_HMR_5339_REV [cytosol] → H2O [cytosol] + N-acetyl-S-[2-carboxy-1-(1H-imidazol-4-yl)ethyl]-L-cysteine [cytosol]
   Genes: NTAN1

52. (reversible) (No13)
   5.8603e-06 prot_A1Z1Q3 [extracellular] + pmet_HMR_5339_REV [cytosol] → H2O [cytosol] + N-acetyl-S-[2-carboxy-1-(1H-imidazol-4-yl)ethyl]-L-cysteine [cytosol]
   Genes: MACROD2

53. (reversible) (No14)
   5.8603e-06 prot_Q9NRC8 [extracellular] + pmet_HMR_5339_REV [cytosol] → H2O [cytosol] + N-acetyl-S-[2-carboxy-1-(1H-imidazol-4-yl)ethyl]-L-cysteine [cytosol]
   Genes: SIRT7

54. (arm)
   H2O + S-[2-carboxy-1-(1H-imidazol-4-yl)ethyl]-L-cysteine → pmet_HMR_5340  (cytosol)
   Genes: SIRT2 or SIRT6 or ACER3 or SIRT1 or SIRT5 or OARD1 or ACY3 or MACROD1 or NAAA or SIRT3 or NTAQ1 or NTAN1 or MACROD2 or SIRT7

55. (No1)
   1.6614e-07 prot_Q8IXJ6 [extracellular] + pmet_HMR_5340 [cytosol] → NH4+ [cytosol] + S-[2-carboxy-1-(1H-imidazol-4-yl)ethyl]-3-thiolactate [cytosol]
   Genes: SIRT2

56. (No2)
   1.6614e-07 prot_Q8N6T7 [extracellular] + pmet_HMR_5340 [cytosol] → NH4+ [cytosol] + S-[2-carboxy-1-(1H-imidazol-4-yl)ethyl]-3-thiolactate [cytosol]
   Genes: SIRT6

57. (No3)
   1.6614e-07 prot_Q9NUN7 [extracellular] + pmet_HMR_5340 [cytosol] → NH4+ [cytosol] + S-[2-carboxy-1-(1H-imidazol-4-yl)ethyl]-3-thiolactate [cytosol]
   Genes: ACER3

58. (No4)
   1.6614e-07 prot_Q96EB6 [extracellular] + pmet_HMR_5340 [cytosol] → NH4+ [cytosol] + S-[2-carboxy-1-(1H-imidazol-4-yl)ethyl]-3-thiolactate [cytosol]
   Genes: SIRT1

59. (No5)
   1.6614e-07 prot_Q9NXA8 [extracellular] + pmet_HMR_5340 [cytosol] → NH4+ [cytosol] + S-[2-carboxy-1-(1H-imidazol-4-yl)ethyl]-3-thiolactate [cytosol]
   Genes: SIRT5

60. (No6)
   1.6614e-07 prot_Q9Y530 [extracellular] + pmet_HMR_5340 [cytosol] → NH4+ [cytosol] + S-[2-carboxy-1-(1H-imidazol-4-yl)ethyl]-3-thiolactate [cytosol]
   Genes: OARD1

61. (No7)
   9.1676e-05 prot_Q96HD9 [extracellular] + pmet_HMR_5340 [cytosol] → NH4+ [cytosol] + S-[2-carboxy-1-(1H-imidazol-4-yl)ethyl]-3-thiolactate [cytosol]
   Genes: ACY3

62. (No8)
   1.6614e-07 prot_Q9BQ69 [extracellular] + pmet_HMR_5340 [cytosol] → NH4+ [cytosol] + S-[2-carboxy-1-(1H-imidazol-4-yl)ethyl]-3-thiolactate [cytosol]
   Genes: MACROD1

63. (No9)
   1.6614e-07 prot_Q02083 [extracellular] + pmet_HMR_5340 [cytosol] → NH4+ [cytosol] + S-[2-carboxy-1-(1H-imidazol-4-yl)ethyl]-3-thiolactate [cytosol]
   Genes: NAAA

64. (No10)
   1.6614e-07 prot_Q9NTG7 [extracellular] + pmet_HMR_5340 [cytosol] → NH4+ [cytosol] + S-[2-carboxy-1-(1H-imidazol-4-yl)ethyl]-3-thiolactate [cytosol]
   Genes: SIRT3

65. (No11)
   1.6614e-07 prot_Q96HA8 [extracellular] + pmet_HMR_5340 [cytosol] → NH4+ [cytosol] + S-[2-carboxy-1-(1H-imidazol-4-yl)ethyl]-3-thiolactate [cytosol]
   Genes: NTAQ1

66. (No12)
   1.6614e-07 prot_Q96AB6 [extracellular] + pmet_HMR_5340 [cytosol] → NH4+ [cytosol] + S-[2-carboxy-1-(1H-imidazol-4-yl)ethyl]-3-thiolactate [cytosol]
   Genes: NTAN1

67. (No13)
   1.6614e-07 prot_A1Z1Q3 [extracellular] + pmet_HMR_5340 [cytosol] → NH4+ [cytosol] + S-[2-carboxy-1-(1H-imidazol-4-yl)ethyl]-3-thiolactate [cytosol]
   Genes: MACROD2

68. (No14)
   1.6614e-07 prot_Q9NRC8 [extracellular] + pmet_HMR_5340 [cytosol] → NH4+ [cytosol] + S-[2-carboxy-1-(1H-imidazol-4-yl)ethyl]-3-thiolactate [cytosol]
   Genes: SIRT7

69. (No2)
   1.6614e-07 prot_Q8N6T7 [extracellular] + pmet_HMR_5339 [cytosol] → acetate [cytosol] + S-[2-carboxy-1-(1H-imidazol-4-yl)ethyl]-L-cysteine [cytosol]
   Genes: SIRT6

70. (No3)
   1.6614e-07 prot_Q9NUN7 [extracellular] + pmet_HMR_5339 [cytosol] → acetate [cytosol] + S-[2-carboxy-1-(1H-imidazol-4-yl)ethyl]-L-cysteine [cytosol]
   Genes: ACER3

71. (No4)
   1.6614e-07 prot_Q96EB6 [extracellular] + pmet_HMR_5339 [cytosol] → acetate [cytosol] + S-[2-carboxy-1-(1H-imidazol-4-yl)ethyl]-L-cysteine [cytosol]
   Genes: SIRT1

72. (No5)
   1.6614e-07 prot_Q9NXA8 [extracellular] + pmet_HMR_5339 [cytosol] → acetate [cytosol] + S-[2-carboxy-1-(1H-imidazol-4-yl)ethyl]-L-cysteine [cytosol]
   Genes: SIRT5

73. (No6)
   1.6614e-07 prot_Q9Y530 [extracellular] + pmet_HMR_5339 [cytosol] → acetate [cytosol] + S-[2-carboxy-1-(1H-imidazol-4-yl)ethyl]-L-cysteine [cytosol]
   Genes: OARD1

74. (No7)
   9.1676e-05 prot_Q96HD9 [extracellular] + pmet_HMR_5339 [cytosol] → acetate [cytosol] + S-[2-carboxy-1-(1H-imidazol-4-yl)ethyl]-L-cysteine [cytosol]
   Genes: ACY3

75. (No8)
   1.6614e-07 prot_Q9BQ69 [extracellular] + pmet_HMR_5339 [cytosol] → acetate [cytosol] + S-[2-carboxy-1-(1H-imidazol-4-yl)ethyl]-L-cysteine [cytosol]
   Genes: MACROD1

76. (No9)
   1.6614e-07 prot_Q02083 [extracellular] + pmet_HMR_5339 [cytosol] → acetate [cytosol] + S-[2-carboxy-1-(1H-imidazol-4-yl)ethyl]-L-cysteine [cytosol]
   Genes: NAAA

77. (No10)
   1.6614e-07 prot_Q9NTG7 [extracellular] + pmet_HMR_5339 [cytosol] → acetate [cytosol] + S-[2-carboxy-1-(1H-imidazol-4-yl)ethyl]-L-cysteine [cytosol]
   Genes: SIRT3

78. (No11)
   1.6614e-07 prot_Q96HA8 [extracellular] + pmet_HMR_5339 [cytosol] → acetate [cytosol] + S-[2-carboxy-1-(1H-imidazol-4-yl)ethyl]-L-cysteine [cytosol]
   Genes: NTAQ1

79. (No12)
   1.6614e-07 prot_Q96AB6 [extracellular] + pmet_HMR_5339 [cytosol] → acetate [cytosol] + S-[2-carboxy-1-(1H-imidazol-4-yl)ethyl]-L-cysteine [cytosol]
   Genes: NTAN1

80. (No13)
   1.6614e-07 prot_A1Z1Q3 [extracellular] + pmet_HMR_5339 [cytosol] → acetate [cytosol] + S-[2-carboxy-1-(1H-imidazol-4-yl)ethyl]-L-cysteine [cytosol]
   Genes: MACROD2

81. (No14)
   1.6614e-07 prot_Q9NRC8 [extracellular] + pmet_HMR_5339 [cytosol] → acetate [cytosol] + S-[2-carboxy-1-(1H-imidazol-4-yl)ethyl]-L-cysteine [cytosol]
   Genes: SIRT7

82. (No2)
   pmet_HMR_5338 [cytosol] + 7.215e-06 prot_Q9BW60 [extracellular] → CoA [cytosol] + H+ [cytosol] + N-acetyl-S-[2-carboxy-1-(1H-imidazol-4-yl)ethyl]-L-cysteine [cytosol]
   Genes: ELOVL1

83. (No3)
   pmet_HMR_5338 [cytosol] + 7.215e-06 prot_Q9GZR5 [extracellular] → CoA [cytosol] + H+ [cytosol] + N-acetyl-S-[2-carboxy-1-(1H-imidazol-4-yl)ethyl]-L-cysteine [cytosol]
   Genes: ELOVL4

84. (No4)
   pmet_HMR_5338 [cytosol] + 7.215e-06 prot_Q9HB03 [extracellular] → CoA [cytosol] + H+ [cytosol] + N-acetyl-S-[2-carboxy-1-(1H-imidazol-4-yl)ethyl]-L-cysteine [cytosol]
   Genes: ELOVL3

85. (No5)
   pmet_HMR_5338 [cytosol] + 7.215e-06 prot_A1L3X0 [extracellular] → CoA [cytosol] + H+ [cytosol] + N-acetyl-S-[2-carboxy-1-(1H-imidazol-4-yl)ethyl]-L-cysteine [cytosol]
   Genes: ELOVL7

86. (No6)
   pmet_HMR_5338 [cytosol] + 7.215e-06 prot_Q9H5J4 [extracellular] → CoA [cytosol] + H+ [cytosol] + N-acetyl-S-[2-carboxy-1-(1H-imidazol-4-yl)ethyl]-L-cysteine [cytosol]
   Genes: ELOVL6

87. (No7)
   pmet_HMR_5338 [cytosol] + 7.215e-06 prot_Q9NXB9 [extracellular] → CoA [cytosol] + H+ [cytosol] + N-acetyl-S-[2-carboxy-1-(1H-imidazol-4-yl)ethyl]-L-cysteine [cytosol]
   Genes: ELOVL2

88. (No2)
   pmet_HMR_5336 [cytosol] + 1.6614e-07 prot_Q8N6T7 [extracellular] → glutamate [cytosol] + glycine [cytosol] + S-[2-carboxy-1-(1H-imidazol-4-yl)ethyl]-L-cysteine [cytosol]
   Genes: SIRT6

89. (No3)
   pmet_HMR_5336 [cytosol] + 1.6614e-07 prot_Q9NUN7 [extracellular] → glutamate [cytosol] + glycine [cytosol] + S-[2-carboxy-1-(1H-imidazol-4-yl)ethyl]-L-cysteine [cytosol]
   Genes: ACER3

90. (No4)
   pmet_HMR_5336 [cytosol] + 1.6614e-07 prot_Q96EB6 [extracellular] → glutamate [cytosol] + glycine [cytosol] + S-[2-carboxy-1-(1H-imidazol-4-yl)ethyl]-L-cysteine [cytosol]
   Genes: SIRT1

91. (No5)
   pmet_HMR_5336 [cytosol] + 1.6614e-07 prot_Q9NXA8 [extracellular] → glutamate [cytosol] + glycine [cytosol] + S-[2-carboxy-1-(1H-imidazol-4-yl)ethyl]-L-cysteine [cytosol]
   Genes: SIRT5

92. (No6)
   pmet_HMR_5336 [cytosol] + 1.6614e-07 prot_Q9Y530 [extracellular] → glutamate [cytosol] + glycine [cytosol] + S-[2-carboxy-1-(1H-imidazol-4-yl)ethyl]-L-cysteine [cytosol]
   Genes: OARD1

93. (No7)
   9.1676e-05 prot_Q96HD9 [extracellular] + pmet_HMR_5336 [cytosol] → glutamate [cytosol] + glycine [cytosol] + S-[2-carboxy-1-(1H-imidazol-4-yl)ethyl]-L-cysteine [cytosol]
   Genes: ACY3

94. (No8)
   pmet_HMR_5336 [cytosol] + 1.6614e-07 prot_Q9BQ69 [extracellular] → glutamate [cytosol] + glycine [cytosol] + S-[2-carboxy-1-(1H-imidazol-4-yl)ethyl]-L-cysteine [cytosol]
   Genes: MACROD1

95. (No9)
   pmet_HMR_5336 [cytosol] + 1.6614e-07 prot_Q02083 [extracellular] → glutamate [cytosol] + glycine [cytosol] + S-[2-carboxy-1-(1H-imidazol-4-yl)ethyl]-L-cysteine [cytosol]
   Genes: NAAA

96. (No10)
   pmet_HMR_5336 [cytosol] + 1.6614e-07 prot_Q9NTG7 [extracellular] → glutamate [cytosol] + glycine [cytosol] + S-[2-carboxy-1-(1H-imidazol-4-yl)ethyl]-L-cysteine [cytosol]
   Genes: SIRT3

97. (No11)
   pmet_HMR_5336 [cytosol] + 1.6614e-07 prot_Q96HA8 [extracellular] → glutamate [cytosol] + glycine [cytosol] + S-[2-carboxy-1-(1H-imidazol-4-yl)ethyl]-L-cysteine [cytosol]
   Genes: NTAQ1

98. (No12)
   pmet_HMR_5336 [cytosol] + 1.6614e-07 prot_Q96AB6 [extracellular] → glutamate [cytosol] + glycine [cytosol] + S-[2-carboxy-1-(1H-imidazol-4-yl)ethyl]-L-cysteine [cytosol]
   Genes: NTAN1

99. (No13)
   pmet_HMR_5336 [cytosol] + 1.6614e-07 prot_A1Z1Q3 [extracellular] → glutamate [cytosol] + glycine [cytosol] + S-[2-carboxy-1-(1H-imidazol-4-yl)ethyl]-L-cysteine [cytosol]
   Genes: MACROD2

100. (No14)
   pmet_HMR_5336 [cytosol] + 1.6614e-07 prot_Q9NRC8 [extracellular] → glutamate [cytosol] + glycine [cytosol] + S-[2-carboxy-1-(1H-imidazol-4-yl)ethyl]-L-cysteine [cytosol]
   Genes: SIRT7

101. (reversible) (arm)
   S-[2-carboxy-1-(1H-imidazol-4-yl)ethyl]glutathione → pmet_HMR_5337_REV  (cytosol)
   Genes: COX10 or ARID4B or DHDDS or UBIAD1 or TYW2

102. (reversible) (No1)
   2.8935e-08 prot_Q12887 [extracellular] + pmet_HMR_5337_REV [cytosol] → GSH [cytosol] + urocanate [cytosol]
   Genes: COX10

103. (arm)
   GSH + urocanate → pmet_HMR_5337  (cytosol)
   Genes: COX10 or ARID4B or DHDDS or UBIAD1 or TYW2

104. (No1)
   pmet_HMR_5337 [cytosol] + 2.0276e-07 prot_Q12887 [extracellular] → S-[2-carboxy-1-(1H-imidazol-4-yl)ethyl]glutathione [cytosol]
   Genes: COX10

105. (No2)
   pmet_HMR_5337 [cytosol] + 2.0276e-07 prot_Q4LE39 [extracellular] → S-[2-carboxy-1-(1H-imidazol-4-yl)ethyl]glutathione [cytosol]
   Genes: ARID4B

106. (No3)
   pmet_HMR_5337 [cytosol] + 2.0276e-07 prot_Q86SQ9 [extracellular] → S-[2-carboxy-1-(1H-imidazol-4-yl)ethyl]glutathione [cytosol]
   Genes: DHDDS

107. (No4)
   pmet_HMR_5337 [cytosol] + 2.0276e-07 prot_Q9Y5Z9 [extracellular] → S-[2-carboxy-1-(1H-imidazol-4-yl)ethyl]glutathione [cytosol]
   Genes: UBIAD1

108. (No5)
   pmet_HMR_5337 [cytosol] + 2.0276e-07 prot_Q53H54 [extracellular] → S-[2-carboxy-1-(1H-imidazol-4-yl)ethyl]glutathione [cytosol]
   Genes: TYW2

109. (reversible) (No2)
   2.8935e-08 prot_Q4LE39 [extracellular] + pmet_HMR_5337_REV [cytosol] → GSH [cytosol] + urocanate [cytosol]
   Genes: ARID4B

110. (reversible) (No3)
   2.8935e-08 prot_Q86SQ9 [extracellular] + pmet_HMR_5337_REV [cytosol] → GSH [cytosol] + urocanate [cytosol]
   Genes: DHDDS

111. (reversible) (No4)
   2.8935e-08 prot_Q9Y5Z9 [extracellular] + pmet_HMR_5337_REV [cytosol] → GSH [cytosol] + urocanate [cytosol]
   Genes: UBIAD1

112. (reversible) (No5)
   2.8935e-08 prot_Q53H54 [extracellular] + pmet_HMR_5337_REV [cytosol] → GSH [cytosol] + urocanate [cytosol]
   Genes: TYW2

113. (reversible) (No2)
   1.6614e-07 prot_Q8N6T7 [extracellular] + pmet_HMR_5336_REV [cytosol] → 2 H+ [cytosol] + H2O [cytosol] + S-[2-carboxy-1-(1H-imidazol-4-yl)ethyl]glutathione [cytosol]
   Genes: SIRT6

114. (reversible) (No3)
   1.6614e-07 prot_Q9NUN7 [extracellular] + pmet_HMR_5336_REV [cytosol] → 2 H+ [cytosol] + H2O [cytosol] + S-[2-carboxy-1-(1H-imidazol-4-yl)ethyl]glutathione [cytosol]
   Genes: ACER3

115. (reversible) (No4)
   1.6614e-07 prot_Q96EB6 [extracellular] + pmet_HMR_5336_REV [cytosol] → 2 H+ [cytosol] + H2O [cytosol] + S-[2-carboxy-1-(1H-imidazol-4-yl)ethyl]glutathione [cytosol]
   Genes: SIRT1

116. (reversible) (No5)
   1.6614e-07 prot_Q9NXA8 [extracellular] + pmet_HMR_5336_REV [cytosol] → 2 H+ [cytosol] + H2O [cytosol] + S-[2-carboxy-1-(1H-imidazol-4-yl)ethyl]glutathione [cytosol]
   Genes: SIRT5

117. (reversible) (No6)
   1.6614e-07 prot_Q9Y530 [extracellular] + pmet_HMR_5336_REV [cytosol] → 2 H+ [cytosol] + H2O [cytosol] + S-[2-carboxy-1-(1H-imidazol-4-yl)ethyl]glutathione [cytosol]
   Genes: OARD1

118. (reversible) (No7)
   9.1676e-05 prot_Q96HD9 [extracellular] + pmet_HMR_5336_REV [cytosol] → 2 H+ [cytosol] + H2O [cytosol] + S-[2-carboxy-1-(1H-imidazol-4-yl)ethyl]glutathione [cytosol]
   Genes: ACY3

119. (reversible) (No8)
   1.6614e-07 prot_Q9BQ69 [extracellular] + pmet_HMR_5336_REV [cytosol] → 2 H+ [cytosol] + H2O [cytosol] + S-[2-carboxy-1-(1H-imidazol-4-yl)ethyl]glutathione [cytosol]
   Genes: MACROD1

120. (reversible) (No9)
   1.6614e-07 prot_Q02083 [extracellular] + pmet_HMR_5336_REV [cytosol] → 2 H+ [cytosol] + H2O [cytosol] + S-[2-carboxy-1-(1H-imidazol-4-yl)ethyl]glutathione [cytosol]
   Genes: NAAA

121. (reversible) (No10)
   1.6614e-07 prot_Q9NTG7 [extracellular] + pmet_HMR_5336_REV [cytosol] → 2 H+ [cytosol] + H2O [cytosol] + S-[2-carboxy-1-(1H-imidazol-4-yl)ethyl]glutathione [cytosol]
   Genes: SIRT3

122. (reversible) (No11)
   1.6614e-07 prot_Q96HA8 [extracellular] + pmet_HMR_5336_REV [cytosol] → 2 H+ [cytosol] + H2O [cytosol] + S-[2-carboxy-1-(1H-imidazol-4-yl)ethyl]glutathione [cytosol]
   Genes: NTAQ1

123. (reversible) (No12)
   1.6614e-07 prot_Q96AB6 [extracellular] + pmet_HMR_5336_REV [cytosol] → 2 H+ [cytosol] + H2O [cytosol] + S-[2-carboxy-1-(1H-imidazol-4-yl)ethyl]glutathione [cytosol]
   Genes: NTAN1

124. (reversible) (No13)
   1.6614e-07 prot_A1Z1Q3 [extracellular] + pmet_HMR_5336_REV [cytosol] → 2 H+ [cytosol] + H2O [cytosol] + S-[2-carboxy-1-(1H-imidazol-4-yl)ethyl]glutathione [cytosol]
   Genes: MACROD2

125. (reversible) (No14)
   1.6614e-07 prot_Q9NRC8 [extracellular] + pmet_HMR_5336_REV [cytosol] → 2 H+ [cytosol] + H2O [cytosol] + S-[2-carboxy-1-(1H-imidazol-4-yl)ethyl]glutathione [cytosol]
   Genes: SIRT7

126. (arm)
   H2O + imidazole-4-acetaldehyde + NAD+ → pmet_HMR_8786  (mitochondria)
   Genes: ALDH2 or ALDH1B1 or ALDH7A1

127. (No1)
   7.9365e-05 prot_P05091 [extracellular] + pmet_HMR_8786 [mitochondria] → 2 H+ [mitochondria] + imidazole-4-acetate [mitochondria] + NADH [mitochondria]
   Genes: ALDH2

128. (No2)
   7.9365e-05 prot_P30837 [extracellular] + pmet_HMR_8786 [mitochondria] → 2 H+ [mitochondria] + imidazole-4-acetate [mitochondria] + NADH [mitochondria]
   Genes: ALDH1B1

129. (No3)
   7.9365e-05 prot_P49419 [extracellular] + pmet_HMR_8786 [mitochondria] → 2 H+ [mitochondria] + imidazole-4-acetate [mitochondria] + NADH [mitochondria]
   Genes: ALDH7A1

Subsystem: Histidine metabolism